One subsystem of C_difficile_630 (cumbof/muODE), a genome-scale metabolic model of an organism or community that the file does not name: 5 reactions and 10 genes.

reaction | equation | compartment | EC | gene rule | PMID
glutamine racemase | L-Glutamine <=> D-Glutamine | cytosol | 5.1.1.10, 5.1.1.1 | NC_009089_1_1680 or NC_009089_1_2106 or NC_009089_1_2341 or NC_009089_1_2790 or NC_009089_1_2828 or NC_009089_1_3141 or NC_009089_1_3569 or NC_009089_1_3591 or NC_009089_1_3710 or NC_009089_1_461 | -
serine racemase | L-Serine <=> D-Serine | cytosol | 5.1.1.10, 5.1.1.1 | NC_009089_1_1680 or NC_009089_1_2106 or NC_009089_1_2341 or NC_009089_1_2790 or NC_009089_1_2828 or NC_009089_1_3141 or NC_009089_1_3569 or NC_009089_1_3591 or NC_009089_1_3710 or NC_009089_1_461 | -
ornithine racemase | Ornithine <=> D-Ornithine | cytosol | 5.1.1.10, 5.1.1.1 | NC_009089_1_1680 or NC_009089_1_2106 or NC_009089_1_2341 or NC_009089_1_2790 or NC_009089_1_2828 or NC_009089_1_3141 or NC_009089_1_3569 or NC_009089_1_3591 or NC_009089_1_3710 or NC_009089_1_461 | -
2-Amino-3-mercaptopropionic acid racemase | L-Cysteine <=> D-Cysteine | cytosol | 5.1.1.10, 5.1.1.1 | NC_009089_1_1680 or NC_009089_1_2106 or NC_009089_1_2341 or NC_009089_1_2790 or NC_009089_1_2828 or NC_009089_1_3141 or NC_009089_1_3569 or NC_009089_1_3591 or NC_009089_1_3710 or NC_009089_1_461 | -
amino-acid racemase | L-Amino acid <=> D-Amino acid | cytosol | 5.1.1.10, 5.1.1.1 | NC_009089_1_1680 or NC_009089_1_2106 or NC_009089_1_2341 or NC_009089_1_2790 or NC_009089_1_2828 or NC_009089_1_3141 or NC_009089_1_3569 or NC_009089_1_3591 or NC_009089_1_3710 or NC_009089_1_461 | -

Genes: NC_009089_1_1680, NC_009089_1_2106, NC_009089_1_2341, NC_009089_1_2790, NC_009089_1_2828, NC_009089_1_3141, NC_009089_1_3569, NC_009089_1_3591, NC_009089_1_3710, NC_009089_1_461

Subsystem: staphyloferrin A biosynthesis